Methane metabolism - Haemophilus influenzae R2866 (nontypeable)
KEGG pathway hiz00680
Organism: Haemophilus influenzae R2866 (nontypeable) (Prokaryotes > Bacteria > other Gammaproteobacteria > Haemophilus)
The steps and any description are KEGG's general ones. This genome's genes are matched to them by orthology.
Class: Metabolism > Energy metabolism

Serine biosynthesis, glycerate-3P => serine (module M00020, complete in this genome)
Step 1: 3-Phospho-D-glycerate => 3-Phosphonooxypyruvate. 3-Phospho-D-glycerate + NAD+ <=> 3-Phosphonooxypyruvate + NADH + H+ (R01513, EC 1.1.1.95). Catalysed by D-3-phosphoglycerate dehydrogenase / 2-oxoglutarate reductase: serA (R2866_0108).
Step 2: 3-Phosphonooxypyruvate => O-Phospho-L-serine. O-Phospho-L-serine + 2-Oxoglutarate <=> 3-Phosphonooxypyruvate + L-Glutamate (R04173, EC 2.6.1.52). Catalysed by phosphoserine aminotransferase: serC (R2866_1234).
Step 3: O-Phospho-L-serine => L-Serine. O-Phospho-L-serine + H2O <=> L-Serine + Orthophosphate (R00582, EC 3.1.3.3). Catalysed by phosphoserine phosphatase: serB (R2866_1363).

Formaldehyde assimilation, serine pathway (module M00346, partly present)
Step 1: Glycine => L-Serine. 5,10-Methylenetetrahydrofolate + Glycine + H2O <=> Tetrahydrofolate + L-Serine (R00945, EC 2.1.2.1). Catalysed by glycine hydroxymethyltransferase: glyA (R2866_1493).
Step 2: L-Serine => Hydroxypyruvate. Reaction R00588. No gene is listed for this step.
Step 3: Hydroxypyruvate => D-Glycerate. D-Glycerate + NAD+ <=> Hydroxypyruvate + NADH + H+ (R01388, EC 1.1.1.29). Catalysed by glycerate dehydrogenase: hprA (R2866_1089).
Step 4: D-Glycerate => 2-Phospho-D-glycerate. Reaction R08572. No gene is listed for this step.
Step 5: 2-Phospho-D-glycerate <=> Phosphoenolpyruvate. 2-Phospho-D-glycerate <=> Phosphoenolpyruvate + H2O (R00658, EC 4.2.1.11). Catalysed by enolase 1/2/3: eno (R2866_1450).
Step 6: Phosphoenolpyruvate => Oxaloacetate. Orthophosphate + Oxaloacetate <=> H2O + Phosphoenolpyruvate + CO2 (R00345, EC 4.1.1.31). Catalysed by phosphoenolpyruvate carboxylase: ppc (R2866_1175).
Step 7: Oxaloacetate => (S)-Malate. (S)-Malate + NAD+ <=> Oxaloacetate + NADH + H+ (R00342, EC 1.1.1.37). Catalysed by malate dehydrogenase: mdh (R2866_1193).
Step 8: (S)-Malate => L-Malyl-CoA. Reaction R01256. No gene is listed for this step.
Step 9: L-Malyl-CoA => Glyoxylate. Reaction R00473. No gene is listed for this step.
Step 10: Glyoxylate => Glycine. Reaction R00588. No gene is listed for this step.

Formaldehyde assimilation, xylulose monophosphate pathway (module M00344, partly present)
Step 1: Formaldehyde => Glycerone. Reaction R01440. No gene is listed for this step.
Step 2: Glycerone => Glycerone phosphate. Reaction R01011. No gene is listed for this step.
Step 3: Glycerone phosphate <=> D-Fructose 1,6-bisphosphate. D-Fructose 1,6-bisphosphate <=> Glycerone phosphate + D-Glyceraldehyde 3-phosphate (R01068, EC 4.1.2.13). Catalysed by fructose-bisphosphate aldolase, class II: fba (R2866_0054).
Step 4: D-Fructose 1,6-bisphosphate => D-Fructose 6-phosphate. D-Fructose 1,6-bisphosphate + H2O <=> D-Fructose 6-phosphate + Orthophosphate (R00762, EC 3.1.3.11). Catalysed by fructose-1,6-bisphosphatase II: glpX (R2866_1807); fructose-1,6-bisphosphatase I: fbp (R2866_1184).

Further reactions
Acetate <=> Acetyl phosphate. ATP + Acetate <=> ADP + Acetyl phosphate (R00315, EC 2.7.2.1). Catalysed by acetate kinase: ackA (R2866_1199).
Acetyl phosphate <=> Acetyl-CoA. Acetyl-CoA + Orthophosphate <=> CoA + Acetyl phosphate (R00230, EC 2.3.1.8). Catalysed by phosphate acetyltransferase: pta (R2866_1200).
(2R)-3-Sulfolactate => 3-Sulfopyruvate. (2R)-3-Sulfolactate + NAD+ <=> 3-Sulfopyruvate + NADH + H+ (R07136, EC 1.1.1.37). Catalysed by malate dehydrogenase: mdh.
D-Fructose 6-phosphate => D-Fructose 1,6-bisphosphate. ATP + D-Fructose 6-phosphate <=> ADP + D-Fructose 1,6-bisphosphate (R00756, EC 2.7.1.11). Catalysed by 6-phosphofructokinase 1: pfkA (R2866_1401).
L-Serine => 5,10-Methylenetetrahydromethanopterin. L-Serine + 5,6,7,8-Tetrahydromethanopterin <=> 5,10-Methylenetetrahydromethanopterin + Glycine + H2O (R09099, EC 2.1.2.1). Catalysed by glycine hydroxymethyltransferase: glyA.
2-Phospho-D-glycerate <=> 3-Phospho-D-glycerate (R01518, EC 5.4.2.11). Catalysed by 2,3-bisphosphoglycerate-dependent phosphoglycerate mutase: gpmA (R2866_1639).
Formate => CO2. Formate + NAD+ <=> H+ + CO2 + NADH (R00519, EC 1.17.1.9). Catalysed by formate dehydrogenase major subunit: fdnG (R2866_0699); formate dehydrogenase iron-sulfur subunit: fdnH (R2866_0698); formate dehydrogenase subunit gamma: fdnI (R2866_0697).
S-(Hydroxymethyl)glutathione => S-Formylglutathione. S-(Hydroxymethyl)glutathione + NAD+ <=> S-Formylglutathione + NADH + H+ (R06983, EC 1.1.1.284). Catalysed by S-(hydroxymethyl)glutathione dehydrogenase / alcohol dehydrogenase: frmA (R2866_0404).
S-Formylglutathione => Formate. S-Formylglutathione + H2O <=> Formate + Glutathione (R00527, EC 3.1.2.12). Catalysed by S-formylglutathione hydrolase: frmB (R2866_0405).
Trimethylamine N-oxide => Trimethylamine. Trimethylamine + 2 Ferricytochrome c + H2O <=> Trimethylamine N-oxide + 2 Ferrocytochrome c + 2 H+ (R02560, EC 1.7.2.3). Catalysed by trimethylamine-N-oxide reductase (cytochrome c): torZ (R2866_1836).

Other genes on the map
torY (R2866_1835): Trimethylamine N-oxide reductase system III, cytochrome c-type subunit [K07821]

Modules complete in this genome
Serine biosynthesis, glycerate-3P => serine (M00020)
